AGORA2 Streptococcus agalactiae GB00865: Ubiquinone and other terpenoid-quinone biosynthesis
Organism: Streptococcus agalactiae GB00865
19 reactions and 1 gene.

reaction | equation | compartment | EC | gene rule | PMID
Chorismate pyruvate lyase | chorismate => 4-hydroxybenzoate + Pyruvate | cytosol | 4.1.3.40 | - | -
Hydroxybenzoate octaprenyltransferase | 4-hydroxybenzoate + all-trans-Octaprenyl diphosphate => 3-Octaprenyl-4-hydroxybenzoate + Diphosphate | cytosol | 2.5.1.39 | - | -
Octaprenyl-hydroxybenzoate decarboxylase | 3-Octaprenyl-4-hydroxybenzoate + H+ => 2-Octaprenylphenol + CO2 | cytosol | 4.1.1.- | - | -
2-Octaprenylphenol hydroxylase (anaerobic) | 2-Octaprenylphenol + 2 ATP + 3 H2O + NAD+ => 2-Octaprenyl-6-hydroxyphenol + 2 ADP + 3 H+ + NADH + 2 phosphate | cytosol | - | - | -
2-octaprenyl-6-hydroxyphenol methylase | 2-Octaprenyl-6-hydroxyphenol + S-Adenosyl-L-methionine => 2-Octaprenyl-6-methoxyphenol + S-Adenosyl-L-homocysteine + H+ | cytosol | 2.1.1.222, 2.1.1.64 | - | -
2-octaprenyl-6-methoxyphenol hydroxylase (anaerobic) | 2-Octaprenyl-6-methoxyphenol + 2 ATP + 3 H2O + NAD+ => 2-Octaprenyl-6-methoxy-1,4-benzoquinol + 2 ADP + 3 H+ + NADH + 2 phosphate | cytosol | 1.14.13.- | - | -
2-Octaprenyl-6-methoxy-benzoquinol methylase | 2-Octaprenyl-6-methoxy-1,4-benzoquinol + S-Adenosyl-L-methionine => 2-Octaprenyl-3-methyl-6-methoxy- 1,4-benzoquinol + S-Adenosyl-L-homocysteine + H+ | cytosol | 2.1.1.201 | - | -
2-Octaprenyl-3-methyl-6-methoxy-1,4-benzoquinol hydroxylase (anaerobic) | 2-Octaprenyl-3-methyl-6-methoxy- 1,4-benzoquinol + 2 ATP + 3 H2O + NAD+ => 2-Octaprenyl-3-methyl-5-hydroxy-6-methoxy-1,4-benzoquinol + 2 ADP + 3 H+ + NADH + 2 phosphate | cytosol | 1.14.13.- | - | -
3-Dimethylubiquinonol 3-methyltransferase | 2-Octaprenyl-3-methyl-5-hydroxy-6-methoxy-1,4-benzoquinol + S-Adenosyl-L-methionine => S-Adenosyl-L-homocysteine + H+ + Ubiquinol-8 | cytosol | 2.1.1.64 | - | -
S-adenosylmethione:2-demthylmenaquinone methyltransferase (menaquinone 7), reversed | S-Adenosyl-L-homocysteine + H+ + Menaquinone 7 => 2-Demethylmenaquinone 7 + S-Adenosyl-L-methionine | cytosol | 2.1.1.163 | - | -
1,4-dihydroxy-2-naphthoate polyprenyltransferase | 2-Demethylmenaquinone 7 + CO2 + NADH + Diphosphate => 1,4-Dihydroxy-2-naphthoate + all-trans-Heptaprenyl diphosphate + NAD+ | cytosol | 2.5.1.74 | - | -
1,4-dihydroxy-2-naphthoate octaprenyltransferase (EC 2.5.1.74) | 1,4-Dihydroxy-2-naphthoate + Phytyl diphosphate <=> CO2 + Demethylphylloquinone + H+ + Diphosphate | cytosol | 2.5.1.74 | QOR44_RS08485 | -
1,4-dihydroxy-2-naphthoate octaprenyltransferase | 1,4-Dihydroxy-2-naphthoate + H+ + all-trans-Octaprenyl diphosphate => 2-Demethylmenaquinol 8 + CO2 + Diphosphate | cytosol | 2.5.1.74 | QOR44_RS08485 | -
S-adenosylmethione:2-demthylmenaquinone methyltransferase (menaquinone 8) | 2-Demethylmenaquinone 8 + S-Adenosyl-L-methionine => S-Adenosyl-L-homocysteine + H+ + Menaquinone 8 | cytosol | - | - | -
2 succinyl 6 hydroxy 2 4 cyclohexadiene 1 carboxylate synthase | 2-Oxoglutarate + H+ + Isochorismate <=> 2-Succinyl-6-hydroxy-2,4-cyclohexadiene-1-carboxylate + CO2 + Pyruvate | cytosol | 4.2.99.20, 2.2.1.9 | - | -
O-succinylbenzoate-CoA synthase | 2-Succinyl-6-hydroxy-2,4-cyclohexadiene-1-carboxylate => H2O + o-Succinylbenzoate | cytosol | 4.2.1.- | - | -
o-succinylbenzoate-CoA ligase | ATP + CoA + o-Succinylbenzoate => AMP + Diphosphate + O-Succinylbenzoyl-CoA | cytosol | 6.2.1.26 | - | -
naphthoate synthase | O-Succinylbenzoyl-CoA => CoA + 1,4-Dihydroxy-2-naphthoate | cytosol | 4.1.3.36 | - | -
isochorismate synthase | chorismate <=> Isochorismate | cytosol | 5.4.99.6 | - | -